One subsystem of AGORA2 Cutibacterium acnes HL036PA1, a genome-scale metabolic model of Cutibacterium acnes HL036PA1, version 2.01: 4 reactions and 5 genes.

reaction | equation | compartment | EC | gene rule | PMID
O-Acylcarnitine acylhydrolase | H2O + O-Acylcarnitine ⇌ R total + L-Carnitine + H+ | cytosol | - | WP_002518421.1 | -
Acetyl Coenzyme A Carboxylase | Acetyl-CoA + ATP + Bicarbonate → ADP + H+ + Malonyl-CoA + phosphate | cytosol | 6.4.1.2 | WP_002522304.1 | -
Malonyl Coenzyme A-Acp Transacylase | acyl carrier protein + Malonyl-CoA ⇌ CoA + Malonyl-[acyl-carrier protein] | cytosol | 2.3.1.85 | HMPREF9604_RS02925 | -
Acetyl Coenzyme A Acp Transacylase | acyl carrier protein + Acetyl-CoA ⇌ Acetyl-ACP + CoA | cytosol | 2.3.1.38 | HMPREF9604_RS02930 and HMPREF9604_RS02940 | -

Genes: WP_002518421.1, WP_002522304.1, HMPREF9604_RS02930, HMPREF9604_RS02940, HMPREF9604_RS02925

Subsystem: Fatty acid oxidation